Carbon fixation in photosynthetic organisms in Lactiplantibacillus plantarum
Subsystem of Lactobacillus plantarum strain RI-029 (Tjmoutinho/Lactobacillus), a genome-scale metabolic model of Lactiplantibacillus plantarum. It holds 4 reactions and 4 genes.
The model file names no subsystems; reactions are grouped by the subsystem or pathway that their identifiers have in BiGG, VMH, KEGG or MetaCyc, so a group may be only a fragment of its pathway.

- Sedoheptulose 1,7-bisphosphate ⇌ Glycerone-phosphate + D-Erythrose4-phosphate in the cytosol. Sedoheptulose 1,7-bisphosphate D-glyceraldehyde-3-phosphate-lyase (EC 4.1.2.-, 4.1.2.13), encoded by 1590_._624_._peg_._688.
- D-fructose-6-phosphate + Glyceraldehyde3-phosphate ⇌ D-Xylulose5-phosphate + D-Erythrose4-phosphate in the cytosol. D-Fructose 6-phosphate:D-glyceraldehyde-3-phosphate glycolaldehyde transferase (EC 2.2.1.1), encoded by 1590_._624_._peg_._2257.
- H2O + Sedoheptulose 1,7-bisphosphate → Phosphate + Sedoheptulose7-phosphate in the cytosol. Sedoheptulose 1,7-bisphosphate 1-phosphohydrolase (EC 3.1.3.11, 3.1.3.37), encoded by 1590_._624_._peg_._2058.
- Phosphate + D-fructose-6-phosphate → H2O + Acetylphosphate + D-Erythrose4-phosphate in the cytosol. D-fructose-6-phosphate D-erythrose-4-phosphate-lyase (adding phosphate; acetyl-phosphate-forming) (EC 4.1.2.22), encoded by 1590_._624_._peg_._1915.